v1 (niazchebuet/mazie_CH): Pyruvate metabolism
Organism: Zea mays
63 reactions and 35 genes.
The model file names no subsystems; reactions are grouped by the subsystem or pathway that their identifiers have in BiGG, VMH, KEGG or MetaCyc, so a group may be only a fragment of its pathway.

reaction | equation | compartment | EC | gene rule | PMID
(R)-Lactate ferricytochrome-c 2-oxidoreductase | Pyruvate + 2 Cytochromes-C-Reduced -> 2 Cytochromes-C-Oxidized + (R)-Lactate |  Mesophyll cytosol | - | LOC100275430 | -
ATP pyruvate,water phosphotransferase | H2O + ATP + Pyruvate -> Orthophosphate + Phospho-Enol-Pyruvate + AMP |  Mesophyll cytosol | - | LOC100381411 | -
phosphate oxaloacetate carboxy-lyase (adding phosphate phosphoenolpyruvate-forming)|Orthophosphate oxaloacetate carboxyl-lyase (phosphorylating) | H2O + CO2 + Phospho-Enol-Pyruvate -> Orthophosphate + Oxalacetic_Acid + H+ |  Mesophyll cytosol | - | LOC103649899 | -
ATP pyruvate,phosphate phosphotransferase | ATP + Orthophosphate + Pyruvate -> Diphosphate + Phospho-Enol-Pyruvate + AMP |  Mesophyll cytosol | - | LOC103635678 or pdk2 or LOC103635678 or LOC542759 or LOC103635678 or LOC542759 or pdk2 or LOC542759 or pdk2 or LOC542759 or LOC542759 or LOC542759 | -
Pyruvate oxygen 2-oxidoreductase (phosphorylating) | Orthophosphate + Pyruvate + Oxygen -> CO2 + Hydrogen Peroxide + Acetyl Phosphate |  Mesophyll cytosol | - | LOC100285396 | -
pyruvate oxygen 2-oxidoreductase (CoA-acetylating) | Acetyl-CoA + CO2 + Hydrogen Peroxide -> CoA + Pyruvate + Oxygen |  Mesophyll mitochondria | - | - | -
Pyruvate oxygen 2-oxidoreductase (phosphorylating) | Orthophosphate + Pyruvate + Oxygen -> CO2 + Hydrogen Peroxide + Acetyl Phosphate |  Mesophyll mitochondria | - | LOC100285396 | -
2-Hydroxyethylenedicarboxylate carboxy-lyase (pyruvate-forming) | Pyruvate + CO2 -> 2-Hydroxyethylenedicarboxylate |  Mesophyll mitochondria | - | GRMZM2G042269 | -
(S)-malate NAD+ oxidoreductase (decarboxylating) | NAD + (S)-Malate -> H+ + NADH + Pyruvate + CO2 |  Bundle sheath mitochondria | - | LOC100191942 or LOC100501486 | -
pyruvate oxygen 2-oxidoreductase (CoA-acetylating) | CoA + Pyruvate + Oxygen -> Acetyl-CoA + CO2 + Hydrogen Peroxide |  Bundle sheath mitochondria | - | - | -
2-Hydroxyethylenedicarboxylate carboxy-lyase (pyruvate-forming) | Pyruvate + CO2 -> 2-Hydroxyethylenedicarboxylate |  Bundle sheath mitochondria | - | GRMZM2G042269 | -
(S)-malate NAD+ oxidoreductase (decarboxylating) | NAD + (S)-Malate -> H+ + NADH + Pyruvate + CO2 |  Mesophyll mitochondria | - | LOC100191942 or LOC100501486 | -
(S)-Malate NADP+ oxidoreductase(oxaloacetate-decarboxylating) | NADP + (S)-Malate -> H+ + Pyruvate + CO2 + NADPH |  Bundle sheath mitochondria | - | LOC100501486 or LOC103635691 or LOC100284598 or LOC103635691 or me2 or LOC103635691 or me3 or LOC100284598 or me2 or LOC100284598 or me3 or me2 or me3 | -
(S)-Malate NADP+ oxidoreductase(oxaloacetate-decarboxylating) | NADP + (S)-Malate -> H+ + NADPH + CO2 + Pyruvate |  Bundle sheath plastid | - | LOC100501486 or LOC103635691 or LOC100284598 or LOC103635691 or me2 or LOC103635691 or me3 or LOC100284598 or me2 or LOC100284598 or me3 or me2 or me3 | -
ATP pyruvate,water phosphotransferase | H2O + ATP + Pyruvate -> Orthophosphate + AMP + Phospho-Enol-Pyruvate |  Bundle sheath plastid | - | LOC100381411 | -
ATP pyruvate,phosphate phosphotransferase | ATP + Orthophosphate + Pyruvate -> Diphosphate + AMP + Phospho-Enol-Pyruvate |  Bundle sheath plastid | - | LOC103635678 or pdk2 or LOC103635678 or LOC542759 or LOC103635678 or LOC542759 or pdk2 or LOC542759 or pdk2 or LOC542759 or LOC542759 or LOC542759 | -
pyruvate oxygen 2-oxidoreductase (CoA-acetylating) | CoA + Pyruvate + Oxygen -> CO2 + Acetyl-CoA + Hydrogen Peroxide |  Bundle sheath plastid | - | - | -
acetyl adenylate CoA acetyltransferase | CoA + Acetyl Adenylate <-> AMP + Acetyl-CoA |  Bundle sheath plastid | - | LOC100279194 | -
2-Hydroxyethylenedicarboxylate carboxy-lyase (pyruvate-forming) | CO2 + Pyruvate -> 2-Hydroxyethylenedicarboxylate |  Bundle sheath plastid | - | GRMZM2G042269 | -
(S)-Malate NADP+ oxidoreductase(oxaloacetate-decarboxylating) | NADP + (S)-Malate -> H+ + Pyruvate + CO2 + NADPH |  Mesophyll mitochondria | - | LOC100501486 or LOC103635691 or LOC100284598 or LOC103635691 or me2 or LOC103635691 or me3 or LOC100284598 or me2 or LOC100284598 or me3 or me2 or me3 | -
(S)-Malate NADP+ oxidoreductase(oxaloacetate-decarboxylating) | NADP + (S)-Malate -> CO2 + H+ + NADPH + Pyruvate |  Mesophyll plastid | - | LOC100501486 or LOC103635691 or LOC100284598 or LOC103635691 or me2 or LOC103635691 or me3 or LOC100284598 or me2 or LOC100284598 or me3 or me2 or me3 | -
ATP pyruvate,phosphate phosphotransferase | ATP + Orthophosphate + Pyruvate -> Diphosphate + AMP + Phospho-Enol-Pyruvate |  Mesophyll plastid | - | LOC103635678 or pdk2 or LOC103635678 or LOC542759 or LOC103635678 or LOC542759 or pdk2 or LOC542759 or pdk2 or LOC542759 or LOC542759 or LOC542759 | -
2-Hydroxyethylenedicarboxylate carboxy-lyase (pyruvate-forming) | CO2 + Pyruvate -> 2-Hydroxyethylenedicarboxylate |  Mesophyll plastid | - | GRMZM2G042269 | -
oxaloacetate carboxy-lyase (pyruvate-forming) | Oxalacetic_Acid -> CO2 + Pyruvate |  Bundle Sheath Peroxisome | - | NP_001152396 | -
pyruvate oxygen 2-oxidoreductase (CoA-acetylating) | Oxygen + CoA + Pyruvate -> Hydrogen Peroxide + Acetyl-CoA + CO2 |  Bundle Sheath Peroxisome | - | - | -
2-Hydroxyethylenedicarboxylate carboxy-lyase (pyruvate-forming) | CO2 + Pyruvate -> 2-Hydroxyethylenedicarboxylate |  Bundle Sheath Peroxisome | - | GRMZM2G042269 | -
oxaloacetate carboxy-lyase (pyruvate-forming) | Oxalacetic_Acid -> CO2 + Pyruvate |  Mesophyll plastid | - | NP_001152396 | -
2-Hydroxyethylenedicarboxylate carboxy-lyase (pyruvate-forming) | Pyruvate + CO2 -> 2-Hydroxyethylenedicarboxylate |  Mesophyll cytosol | - | GRMZM2G042269 | -
ATP acetate adenylyltransferase | ATP + Acet <-> Diphosphate + Acetyl Adenylate |  Mesophyll plastid | - | LOC100279194 | -
acetyl adenylate CoA acetyltransferase | CoA + Acetyl Adenylate <-> Acetyl-CoA + AMP |  Mesophyll plastid | - | LOC100279194 | -
diphosphate acetate phosphotransferase | Diphosphate + Acet -> Orthophosphate + Acetyl Phosphate |  Bundle sheath cytosol | - | - | -
diphosphate acetate phosphotransferase | Diphosphate + Acet -> Orthophosphate + Acetyl Phosphate |  Bundle sheath mitochondria | - | - | -
diphosphate acetate phosphotransferase | Diphosphate + Acet -> Orthophosphate + Acetyl Phosphate |  Bundle Sheath Peroxisome | - | - | -
diphosphate acetate phosphotransferase | Diphosphate + Acet -> Orthophosphate + Acetyl Phosphate |  Mesophyll mitochondria | - | - | -
diphosphate acetate phosphotransferase | Diphosphate + Acet -> Orthophosphate + Acetyl Phosphate |  Mesophyll plastid | - | - | -
acetaldehyde acceptor oxidoreductase | H2O + Acceptor + Acetald <-> Donor-H2 + Acet |  Bundle sheath plastid | - | - | -
ATP acetate adenylyltransferase | ATP + Acet <-> Diphosphate + Acetyl Adenylate |  Bundle sheath plastid | - | LOC100279194 | -
diphosphate acetate phosphotransferase | Diphosphate + Acet -> Orthophosphate + Acetyl Phosphate |  Bundle sheath plastid | - | - | -
acetaldehyde acceptor oxidoreductase | H2O + Acceptor + Acetald <-> Donor-H2 + Acet |  Mesophyll cytosol | - | - | -
diphosphate acetate phosphotransferase | Diphosphate + Acet -> Orthophosphate + Acetyl Phosphate |  Mesophyll cytosol | - | - | -
acetyl-CoA glyoxylate C-acetyltransferase (thioester-hydrolysing, carboxymethyl-forming)|L-Malate glyoxylate-lyase (CoA-acetylating) | H2O + Glyox + Acetyl-CoA -> (S)-Malate + CoA |  Mesophyll cytosol | - | LOC542252 | -
(S)-lactaldehyde NAD+ oxidoreductase | H2O + NAD + (S)-Lactaldehyde -> H+ + NADH + (S)-Lactate |  Bundle sheath cytosol | - | NP_001147173 | -
(S)-lactaldehyde NAD+ oxidoreductase | H2O + NAD + (S)-Lactaldehyde -> H+ + NADH + (S)-Lactate |  Bundle sheath mitochondria | - | NP_001147173 | -
(S)-lactaldehyde NAD+ oxidoreductase | H2O + NAD + (S)-Lactaldehyde -> H+ + NADH + (S)-Lactate |  Bundle sheath plastid | - | NP_001147173 | -
(S)-lactaldehyde NAD+ oxidoreductase | H2O + NAD + (S)-Lactaldehyde -> H+ + NADH + (S)-Lactate |  Bundle Sheath Peroxisome | - | NP_001147173 | -
(S)-lactaldehyde NAD+ oxidoreductase | H2O + NAD + (S)-Lactaldehyde -> H+ + NADH + (S)-Lactate |  Mesophyll cytosol | - | NP_001147173 | -
(S)-lactaldehyde NAD+ oxidoreductase | H2O + NAD + (S)-Lactaldehyde -> H+ + NADH + (S)-Lactate |  Mesophyll mitochondria | - | NP_001147173 | -
(S)-lactaldehyde NAD+ oxidoreductase | H2O + NAD + (S)-Lactaldehyde -> NADH + H+ + (S)-Lactate |  Mesophyll plastid | - | NP_001147173 | -
(R)-S-Lactoylglutathione hydrolase | H2O + (R)-S-Lactoylglutathione -> Glutathione + (R)-Lactate |  Bundle sheath plastid | - | LOC100216606 or LOC100283164 or LOC100216606 or GRMZM2G150533 or LOC100216606 or LOC100193826 or LOC100283164 or GRMZM2G150533 or LOC100283164 or LOC100193826 or GRMZM2G150533 or LOC100193826 | -
(R)-S-Lactoylglutathione methylglyoxal-lyase (isomerizing) | (R)-S-Lactoylglutathione <-> Glutathione + Methyl-Glyoxal |  Bundle sheath plastid | - | LOC542115 or LOC542379 or LOC542115 or LOC100283197 or LOC542115 or LOC103633514 or LOC542115 or LOC100286260 or LOC542115 or LOC100191237 or LOC542115 or GRMZM2G081268 or LOC542115 or GRMZM2G310172 or LOC542115 or LOC103649687 or LOC542115 or LOC100282239 or LOC542115 or LOC100280481 or LOC542115 or LOC100283949 or LOC542115 or LOC100282507 or LOC542379 or LOC100283197 or LOC542379 or LOC103633514 or LOC542379 or LOC100286260 or LOC542379 or LOC100191237 or LOC542379 or GRMZM2G081268 or LOC542379 or GRMZM2G310172 or LOC542379 or LOC103649687 or LOC542379 or LOC100282239 or LOC542379 or LOC100280481 or LOC542379 or LOC100283949 or LOC542379 or LOC100282507 or LOC100283197 or LOC103633514 or LOC100283197 or LOC100286260 or LOC100283197 or LOC100191237 or LOC100283197 or GRMZM2G081268 or LOC100283197 or GRMZM2G310172 or LOC100283197 or LOC103649687 or LOC100283197 or LOC100282239 or LOC100283197 or LOC100280481 or LOC100283197 or LOC100283949 or LOC100283197 or LOC100282507 or LOC103633514 or LOC100286260 or LOC103633514 or LOC100191237 or LOC103633514 or GRMZM2G081268 or LOC103633514 or GRMZM2G310172 or LOC103633514 or LOC103649687 or LOC103633514 or LOC100282239 or LOC103633514 or LOC100280481 or LOC103633514 or LOC100283949 or LOC103633514 or LOC100282507 or LOC100286260 or LOC100191237 or LOC100286260 or GRMZM2G081268 or LOC100286260 or GRMZM2G310172 or LOC100286260 or LOC103649687 or LOC100286260 or LOC100282239 or LOC100286260 or LOC100280481 or LOC100286260 or LOC100283949 or LOC100286260 or LOC100282507 or LOC100191237 or GRMZM2G081268 or LOC100191237 or GRMZM2G310172 or LOC100191237 or LOC103649687 or LOC100191237 or LOC100282239 or LOC100191237 or LOC100280481 or LOC100191237 or LOC100283949 or LOC100191237 or LOC100282507 or GRMZM2G081268 or GRMZM2G310172 or GRMZM2G081268 or LOC103649687 or GRMZM2G081268 or LOC100282239 or GRMZM2G081268 or LOC100280481 or GRMZM2G081268 or LOC100283949 or GRMZM2G081268 or LOC100282507 or GRMZM2G310172 or LOC103649687 or GRMZM2G310172 or LOC100282239 or GRMZM2G310172 or LOC100280481 or GRMZM2G310172 or LOC100283949 or GRMZM2G310172 or LOC100282507 or LOC103649687 or LOC100282239 or LOC103649687 or LOC100280481 or LOC103649687 or LOC100283949 or LOC103649687 or LOC100282507 or LOC100282239 or LOC100280481 or LOC100282239 or LOC100283949 or LOC100282239 or LOC100282507 or LOC100280481 or LOC100283949 or LOC100280481 or LOC100282507 or LOC100283949 or LOC100282507 | -
(S)-Lactaldehyde NADP+ oxidoreductase | NADP + (S)-Lactaldehyde <-> H+ + NADPH + Methyl-Glyoxal |  Bundle sheath plastid | - | - | -
(R)-S-Lactoylglutathione hydrolase | H2O + (R)-S-Lactoylglutathione -> Glutathione + (R)-Lactate |  Mesophyll plastid | - | LOC100216606 or LOC100283164 or LOC100216606 or GRMZM2G150533 or LOC100216606 or LOC100193826 or LOC100283164 or GRMZM2G150533 or LOC100283164 or LOC100193826 or GRMZM2G150533 or LOC100193826 | -
(R)-S-Lactoylglutathione methylglyoxal-lyase (isomerizing) | (R)-S-Lactoylglutathione <-> Glutathione + Methyl-Glyoxal |  Mesophyll plastid | - | LOC542115 or LOC542379 or LOC542115 or LOC100283197 or LOC542115 or LOC103633514 or LOC542115 or LOC100286260 or LOC542115 or LOC100191237 or LOC542115 or GRMZM2G081268 or LOC542115 or GRMZM2G310172 or LOC542115 or LOC103649687 or LOC542115 or LOC100282239 or LOC542115 or LOC100280481 or LOC542115 or LOC100283949 or LOC542115 or LOC100282507 or LOC542379 or LOC100283197 or LOC542379 or LOC103633514 or LOC542379 or LOC100286260 or LOC542379 or LOC100191237 or LOC542379 or GRMZM2G081268 or LOC542379 or GRMZM2G310172 or LOC542379 or LOC103649687 or LOC542379 or LOC100282239 or LOC542379 or LOC100280481 or LOC542379 or LOC100283949 or LOC542379 or LOC100282507 or LOC100283197 or LOC103633514 or LOC100283197 or LOC100286260 or LOC100283197 or LOC100191237 or LOC100283197 or GRMZM2G081268 or LOC100283197 or GRMZM2G310172 or LOC100283197 or LOC103649687 or LOC100283197 or LOC100282239 or LOC100283197 or LOC100280481 or LOC100283197 or LOC100283949 or LOC100283197 or LOC100282507 or LOC103633514 or LOC100286260 or LOC103633514 or LOC100191237 or LOC103633514 or GRMZM2G081268 or LOC103633514 or GRMZM2G310172 or LOC103633514 or LOC103649687 or LOC103633514 or LOC100282239 or LOC103633514 or LOC100280481 or LOC103633514 or LOC100283949 or LOC103633514 or LOC100282507 or LOC100286260 or LOC100191237 or LOC100286260 or GRMZM2G081268 or LOC100286260 or GRMZM2G310172 or LOC100286260 or LOC103649687 or LOC100286260 or LOC100282239 or LOC100286260 or LOC100280481 or LOC100286260 or LOC100283949 or LOC100286260 or LOC100282507 or LOC100191237 or GRMZM2G081268 or LOC100191237 or GRMZM2G310172 or LOC100191237 or LOC103649687 or LOC100191237 or LOC100282239 or LOC100191237 or LOC100280481 or LOC100191237 or LOC100283949 or LOC100191237 or LOC100282507 or GRMZM2G081268 or GRMZM2G310172 or GRMZM2G081268 or LOC103649687 or GRMZM2G081268 or LOC100282239 or GRMZM2G081268 or LOC100280481 or GRMZM2G081268 or LOC100283949 or GRMZM2G081268 or LOC100282507 or GRMZM2G310172 or LOC103649687 or GRMZM2G310172 or LOC100282239 or GRMZM2G310172 or LOC100280481 or GRMZM2G310172 or LOC100283949 or GRMZM2G310172 or LOC100282507 or LOC103649687 or LOC100282239 or LOC103649687 or LOC100280481 or LOC103649687 or LOC100283949 or LOC103649687 or LOC100282507 or LOC100282239 or LOC100280481 or LOC100282239 or LOC100283949 or LOC100282239 or LOC100282507 or LOC100280481 or LOC100283949 or LOC100280481 or LOC100282507 or LOC100283949 or LOC100282507 | -
(S)-Lactaldehyde NADP+ oxidoreductase | NADP + (S)-Lactaldehyde <-> H+ + NADPH + Methyl-Glyoxal |  Mesophyll plastid | - | - | -
(S)-Lactaldehyde NADP+ oxidoreductase | NADP + (S)-Lactaldehyde <-> H+ + NADPH + Methyl-Glyoxal |  Bundle sheath cytosol | - | - | -
(R)-Lactate ferricytochrome-c 2-oxidoreductase | Pyruvate + 2 Cytochromes-C-Reduced -> 2 Cytochromes-C-Oxidized + (R)-Lactate |  Bundle sheath cytosol | - | LOC100275430 | -
ATP pyruvate,water phosphotransferase | H2O + ATP + Pyruvate -> Orthophosphate + Phospho-Enol-Pyruvate + AMP |  Bundle sheath cytosol | - | LOC100381411 | -
phosphate oxaloacetate carboxy-lyase (adding phosphate phosphoenolpyruvate-forming)|Orthophosphate oxaloacetate carboxyl-lyase (phosphorylating) | H2O + CO2 + Phospho-Enol-Pyruvate -> Orthophosphate + Oxalacetic_Acid + H+ |  Bundle sheath cytosol | - | LOC103649899 | -
ATP pyruvate,phosphate phosphotransferase | ATP + Orthophosphate + Pyruvate -> Diphosphate + Phospho-Enol-Pyruvate + AMP |  Bundle sheath cytosol | - | LOC103635678 or pdk2 or LOC103635678 or LOC542759 or LOC103635678 or LOC542759 or pdk2 or LOC542759 or pdk2 or LOC542759 or LOC542759 or LOC542759 | -
pyruvate oxygen 2-oxidoreductase (CoA-acetylating) | Pyruvate + Oxygen + CoA -> CO2 + Hydrogen Peroxide + Acetyl-CoA |  Bundle sheath cytosol | - | - | -
acetyl-CoA glyoxylate C-acetyltransferase (thioester-hydrolysing, carboxymethyl-forming)|L-Malate glyoxylate-lyase (CoA-acetylating) | H2O + Glyox + Acetyl-CoA -> (S)-Malate + CoA |  Bundle sheath cytosol | - | LOC542252 | -
(S)-Malate NADP+ oxidoreductase(oxaloacetate-decarboxylating) | (S)-Malate + NADP -> Pyruvate + CO2 + H+ + NADPH |  Bundle sheath cytosol | - | LOC100501486 or LOC103635691 or LOC100284598 or LOC103635691 or me2 or LOC103635691 or me3 or LOC100284598 or me2 or LOC100284598 or me3 or me2 or me3 | -
2-Hydroxyethylenedicarboxylate carboxy-lyase (pyruvate-forming) | Pyruvate + CO2 -> 2-Hydroxyethylenedicarboxylate |  Bundle sheath cytosol | - | GRMZM2G042269 | -

Genes: LOC100275430, LOC100381411, LOC103635678, pdk2, LOC542759, LOC100285396, LOC100191942, LOC100501486, LOC103635691, LOC100284598, me2, me3, NP_001152396, GRMZM2G042269, LOC100279194, LOC103649899, LOC542252, NP_001147173, LOC100216606, LOC100283164, GRMZM2G150533, LOC100193826, LOC542115, LOC542379, LOC100283197, LOC103633514, LOC100286260, LOC100191237, GRMZM2G081268, GRMZM2G310172, LOC103649687, LOC100282239, LOC100280481, LOC100283949, LOC100282507